One subsystem of ala_ana (SBRG/MetPath), a genome-scale metabolic model of Escherichia coli str. K-12 substr. MG1655: 38 reactions and 29 genes.

reaction | equation | compartment | EC | gene rule | PMID
D-alanine-D-alanine dipeptidase | D-Alanyl-D-alanine + H2O -> 2 D-Alanine | cytosol | 3.4.13.22 | ddpX | -
Murein D,D-endopeptidase (murein3px4p) (periplasm) | H2O + Two disacharide linked murein units, tripeptide crosslinked tetrapeptide (A2pm->D-ala) (middle of chain) -> Two linked disacharide tetrapeptide and tripeptide murein units (uncrosslinked, middle of chain) | periplasm | - | dacB or mepA or pbpG | -
Murein lytic transglycosylase (murein4p3p) (periplasm) | Two linked disacharide tetrapeptide and tripeptide murein units (uncrosslinked, middle of chain) -> N-Acetyl-D-glucosamine(anhydrous)N-Acetylmuramyl-tripeptide + N-Acetyl-D-glucosamine(anhydrous)N-Acetylmuramyl-tetrapeptide | periplasm | - | emtA or mltF or mltC or slt or mltA or mltB | -
N-Acetyl-D-glucosamine(anhydrous)N-Acetylmuramyl-tripeptide amidase (periplasm) | N-Acetyl-D-glucosamine(anhydrous)N-Acetylmuramyl-tripeptide + H2O -> L-alanine-D-glutamate-meso-2,6-diaminoheptanedioate + N-Acetyl-D-glucosamine(anhydrous)N-Acetylmuramic acid | periplasm | - | amiA or amiC or amiB | -
Tripeptide (LalaDgluMdap) transport via ABC system (periplasm) | ATP [cytosol] + H2O [cytosol] + L-alanine-D-glutamate-meso-2,6-diaminoheptanedioate [periplasm] -> L-alanine-D-glutamate-meso-2,6-diaminoheptanedioate [cytosol] + ADP [cytosol] + H+ [cytosol] + Phosphate [cytosol] | several | - | mppA and oppB and oppC and oppD and oppF | -
L-alanyl-gamma-D-glutamyl-meso-diaminopimelate hydrolase | L-alanine-D-glutamate-meso-2,6-diaminoheptanedioate + H2O -> Meso-2,6-Diaminoheptanedioate + L-alanine-D-glutamate | cytosol | - | mpaA | -
L-alanyl-gamma-glutamate epimerase | L-alanine-D-glutamate <-> L-alanine-L-glutamate | cytosol | 5.1.1.20 | ycjG | -
L-alanyl-gamma-L-glutamate peptidase | L-alanine-L-glutamate + H2O -> L-Alanine + L-Glutamate | cytosol | 3.4.13.18 | pepD | -
UDP-N-acetylmuramate:L-alanyl-gamma-D-glutamyl-meso-diaminopimelate ligase | L-alanine-D-glutamate-meso-2,6-diaminoheptanedioate + ATP + UDP-N-acetylmuramate -> ADP + H+ + Phosphate + UDP-N-acetylmuramoyl-L-alanyl-D-gamma-glutamyl-meso-2,6-diaminopimelate | cytosol | - | mpl | -
GlcNAc-anhMurNAc transport in via proton symport (periplasm) | N-Acetyl-D-glucosamine(anhydrous)N-Acetylmuramic acid [periplasm] + H+ [periplasm] -> N-Acetyl-D-glucosamine(anhydrous)N-Acetylmuramic acid [cytosol] + H+ [cytosol] | several | - | ampG | -
N-Acetyl-D-glucosamine(anhydrous)N-Acetylmuramyl beta -1,4-N-acetylglucosaminidase | N-Acetyl-D-glucosamine(anhydrous)N-Acetylmuramic acid + H2O -> N-Acetyl-D-glucosamine + 1,6-anhydrous-N-Acetylmuramate | cytosol | - | nagZ | -
N-acetylglucosamine kinase | N-Acetyl-D-glucosamine + ATP -> N-Acetyl-D-glucosamine 6-phosphate + ADP + H+ | cytosol | 2.7.1.59 | nagK | -
1,6-anhydrous-N-Acetylmuramate kinase | 1,6-anhydrous-N-Acetylmuramate + ATP + H2O -> N-acetylmuramate 6-phosphate + ADP + H+ | cytosol | - | anmK | -
GlcNAc-anhMurNAc tripeptide transport in via proton symport (periplasm) | N-Acetyl-D-glucosamine(anhydrous)N-Acetylmuramyl-tripeptide [periplasm] + H+ [periplasm] -> N-Acetyl-D-glucosamine(anhydrous)N-Acetylmuramyl-tripeptide [cytosol] + H+ [cytosol] | several | - | ampG | -
N-Acetyl-D-glucosamine(anhydrous)N-Acetylmuramyl-tripeptide amidase | N-Acetyl-D-glucosamine(anhydrous)N-Acetylmuramyl-tripeptide + H2O -> L-alanine-D-glutamate-meso-2,6-diaminoheptanedioate + N-Acetyl-D-glucosamine(anhydrous)N-Acetylmuramic acid | cytosol | - | ampD | -
N-Acetyl-D-glucosamine(anhydrous)N-Acetylmuramyl-tripeptide beta -1,4-N-acetylglucosaminidase | N-Acetyl-D-glucosamine(anhydrous)N-Acetylmuramyl-tripeptide + H2O -> N-Acetyl-D-glucosamine + 1,6-anhydrous-N-Acetylmuramyl-tripeptide | cytosol | - | nagZ | -
Anhydrous-N-Acetylmuramyl-tripeptide amidase | 1,6-anhydrous-N-Acetylmuramyl-tripeptide + H2O -> L-alanine-D-glutamate-meso-2,6-diaminoheptanedioate + 1,6-anhydrous-N-Acetylmuramate | cytosol | - | ampD | -
N-Acetyl-D-glucosamine(anhydrous)N-Acetylmuramyl-tetrapeptide amidase (periplasm) | N-Acetyl-D-glucosamine(anhydrous)N-Acetylmuramyl-tetrapeptide + H2O -> L-alanine-D-glutamate-meso-2,6-diaminoheptanedioate-D-alanine + N-Acetyl-D-glucosamine(anhydrous)N-Acetylmuramic acid | periplasm | - | amiA or amiC or amiB | -
Tetrapeptide L,D-carboxypeptidase (periplasm) | L-alanine-D-glutamate-meso-2,6-diaminoheptanedioate-D-alanine + H2O -> L-alanine-D-glutamate-meso-2,6-diaminoheptanedioate + D-Alanine | periplasm | - | - | -
Tetrapeptide (LalaDgluMdapDala) transport via ABC system (periplasm) | ATP [cytosol] + H2O [cytosol] + L-alanine-D-glutamate-meso-2,6-diaminoheptanedioate-D-alanine [periplasm] -> L-alanine-D-glutamate-meso-2,6-diaminoheptanedioate-D-alanine [cytosol] + ADP [cytosol] + H+ [cytosol] + Phosphate [cytosol] | several | - | oppA and oppB and oppC and oppD and oppF | -
Tetrapeptide L,D-carboxypeptidase | L-alanine-D-glutamate-meso-2,6-diaminoheptanedioate-D-alanine + H2O -> L-alanine-D-glutamate-meso-2,6-diaminoheptanedioate + D-Alanine | cytosol | - | ldcA | -
UDP-N-acetylmuramate:L-alanyl-gamma-D-glutamyl-meso-diaminopimelate-D-alanine ligase | L-alanine-D-glutamate-meso-2,6-diaminoheptanedioate-D-alanine + ATP + UDP-N-acetylmuramate -> ADP + H+ + Phosphate + UDP-N-acetylmuramoyl-L-alanyl-D-gamma-glutamyl-meso-2,6-diaminopimelate-D-alanine | cytosol | - | mpl | -
UDP-N-acetylmuramoyl-L-alanyl-D-gamma-glutamyl-meso-2,6-diaminopimelate-D-alanine L,D-carboxypeptidase | H2O + UDP-N-acetylmuramoyl-L-alanyl-D-gamma-glutamyl-meso-2,6-diaminopimelate-D-alanine -> D-Alanine + UDP-N-acetylmuramoyl-L-alanyl-D-gamma-glutamyl-meso-2,6-diaminopimelate | cytosol | - | ldcA | -
N-Acetyl-D-glucosamine(anhydrous)N-Acetylmuramyl-tetrapeptide L,D-carboxypeptidase (periplasmic) | N-Acetyl-D-glucosamine(anhydrous)N-Acetylmuramyl-tetrapeptide + H2O -> D-Alanine + N-Acetyl-D-glucosamine(anhydrous)N-Acetylmuramyl-tripeptide | periplasm | - | - | -
GlcNAc-anhMurNAc tetrapeptide transport in via proton symport (periplasm) | N-Acetyl-D-glucosamine(anhydrous)N-Acetylmuramyl-tetrapeptide [periplasm] + H+ [periplasm] -> N-Acetyl-D-glucosamine(anhydrous)N-Acetylmuramyl-tetrapeptide [cytosol] + H+ [cytosol] | several | - | ampG | -
N-Acetyl-D-glucosamine(anhydrous)N-Acetylmuramyl-tetrapeptide amidase | N-Acetyl-D-glucosamine(anhydrous)N-Acetylmuramyl-tetrapeptide + H2O -> L-alanine-D-glutamate-meso-2,6-diaminoheptanedioate-D-alanine + N-Acetyl-D-glucosamine(anhydrous)N-Acetylmuramic acid | cytosol | - | ampD | -
N-Acetyl-D-glucosamine(anhydrous)N-Acetylmuramyl-tetrapeptide L,D-carboxypeptidase | N-Acetyl-D-glucosamine(anhydrous)N-Acetylmuramyl-tetrapeptide + H2O -> D-Alanine + N-Acetyl-D-glucosamine(anhydrous)N-Acetylmuramyl-tripeptide | cytosol | - | ldcA | -
N-Acetyl-D-glucosamine(anhydrous)N-Acetylmuramyl-tetrapeptide beta -1,4-N-acetylglucosaminidase | N-Acetyl-D-glucosamine(anhydrous)N-Acetylmuramyl-tetrapeptide + H2O -> N-Acetyl-D-glucosamine + 1,6-anhydrous-N-Acetylmuramyl-tetrapeptide | cytosol | - | nagZ | -
Anhydrous-N-Acetylmuramyl-tetrapeptide amidase | 1,6-anhydrous-N-Acetylmuramyl-tetrapeptide + H2O -> L-alanine-D-glutamate-meso-2,6-diaminoheptanedioate-D-alanine + 1,6-anhydrous-N-Acetylmuramate | cytosol | - | ampD | -
Anhydrous-N-Acetylmuramyl-tetrapeptide L,D-carboxypeptidase | 1,6-anhydrous-N-Acetylmuramyl-tetrapeptide + H2O -> D-Alanine + 1,6-anhydrous-N-Acetylmuramyl-tripeptide | cytosol | - | ldcA | -
Murein D,D-endopeptidase (murein5px4p) (periplasm) | H2O + Two disacharide linked murein units, pentapeptide crosslinked tetrapeptide (A2pm->D-ala) (middle of chain) -> Two linked disacharide pentapeptide and tetrapeptide murein units (uncrosslinked, middle of chain) | periplasm | - | dacB or mepA or pbpG | -
Murein D,D-endopeptidase (murein4px4px4p) (periplasm) | H2O + Three disacharide linked murein units (tetrapeptide crosslinked tetrapeptide (A2pm->D-ala) & tetrapeptide corsslinked tetrapeptide (A2pm->D-ala)) (middle of chain) -> Three disacharide linked murein units (tetrapeptide crosslinked tetrapeptide (A2pm->D-ala), one uncrosslinked tetrapaptide) (middle of chain) | periplasm | - | dacB or mepA or pbpG | -
Murein lytic transglycosylase (murein4px4p4p) (periplasm) | Three disacharide linked murein units (tetrapeptide crosslinked tetrapeptide (A2pm->D-ala), one uncrosslinked tetrapaptide) (middle of chain) -> N-Acetyl-D-glucosamine(anhydrous)N-Acetylmuramyl-tetrapeptide + Two disacharide linked murein units, tetrapeptide corsslinked tetrapeptide (A2pm->D-ala) (middle of chain) | periplasm | - | mltB or emtA or mltC or mltF or slt or mltA | -
Murein D,D-endopeptidase (murein4px4p) (periplasm) | H2O + Two disacharide linked murein units, tetrapeptide corsslinked tetrapeptide (A2pm->D-ala) (middle of chain) -> Two linked disacharide tetrapeptide murein units (uncrosslinked, middle of chain) | periplasm | - | dacB or mepA or pbpG | -
Murein lytic transglycosylase (murein4p4p) (periplasm) | Two linked disacharide tetrapeptide murein units (uncrosslinked, middle of chain) -> 2 N-Acetyl-D-glucosamine(anhydrous)N-Acetylmuramyl-tetrapeptide | periplasm | - | mltF or mltC or slt or mltA or mltB or emtA | -
Murein L,D-endopeptidase (murein3px3p) (periplasm) | H2O + Two disacharide linked murein units, tripeptide crosslinked tripeptide (A2pm->A2pm) (middle of chain) -> Two linked disacharide tripeptide murein units (uncrosslinked, middle of chain) | periplasm | - | - | -
Murein lytic transglycosylase (murein3p3p) (periplasm) | Two linked disacharide tripeptide murein units (uncrosslinked, middle of chain) -> 2 N-Acetyl-D-glucosamine(anhydrous)N-Acetylmuramyl-tripeptide | periplasm | - | emtA or mltC or mltF or slt or mltA or mltB | -
Murein L,D-endopeptidase (murein5px3p) (periplasm) | H2O + Two disacharide linked murein units, pentapeptide corsslinked tripeptide (A2pm->A2pm) (middle of chain) -> Two linked disacharide pentapeptide and tripeptide murein units (uncrosslinked, middle of chain) | periplasm | - | - | -

Subsystem: Murein Recycling